One subsystem of 210.8698 (emmamglass/PATHGENN), a genome-scale metabolic model of Helicobacter pylori: 6 reactions and 8 genes.
The model file names no subsystems; reactions are grouped by the subsystem or pathway that their identifiers have in BiGG, VMH, KEGG or MetaCyc, so a group may be only a fragment of its pathway.
Gene identifiers with a prefix, such as hcm:HCD_02085, appear to be sequence matches in KEGG and can belong to other species.

- Bactoprenyl diphosphate + H2O → Phosphate + 2 H+ + Undecaprenylphosphate in the cytosol. Undecaprenyl-diphosphate phosphohydrolase (EC 3.6.1.27), encoded by hcm:HCD_02085 or hex:HPF57_0871.
- Undecaprenylphosphate + UDPMurAc(oyl-L-Ala-D-gamma-Glu-L-Lys-D-Ala-D-Ala) ⇌ MurAc(oyl-L-Ala-D-gamma-Glu-L-Lys-D-Ala-D-Ala)-diphospho- undecaprenol + UMP in the cytosol. Udpmurac(Oyl-L-Ala-D-Gamma-Glu-L-Lys-D-Ala-D-Ala):Undecaprenyl-Phosphate Phospho-N-Acetylmuramoyl-Pentapeptide-Transferase (EC 2.7.8.13), encoded by heb:U063_0801.
- UDP-N-acetylmuramoyl-L-alanyl-D-glutamyl-6-carboxy-L-lysyl-D-alanyl- D-alanine + Undecaprenylphosphate ⇌ Undecaprenyl-diphospho-N-acetylmuramoyl-L-alanyl-D-glutamyl-meso-2-6-diaminopimeloyl-D-alanyl-D-alanine + UMP in the cytosol. Udp-N-Acetylmuramoyl-L-Alanyl-Gamma-D-Glutamyl-Meso-2,6-Diaminopimeloyl-D-Alanyl-D-Alanine:Undecaprenyl-Phosphate Phospho-N-Acetylmuramoyl-Pentapeptide-Transferase (EC 2.7.8.13), encoded by heb:U063_0801.
- Undecaprenyl-diphospho-N-acetylmuramoyl-L-alanyl-D-glutamyl-meso-2-6-diaminopimeloyl-D-alanyl-D-alanine + UDP-N-acetylglucosamine ⇌ Undecaprenyl-diphospho-N-acetylmuramoyl--N-acetylglucosamine-L-ala-D-glu-meso-2-6-diaminopimeloyl-D-ala-D-ala + UDP in the cytosol. Udp-N-Acetyl-D-Glucosamine:Undecaprenyl-Diphospho-N-Acetylmuramoyl-L-Alanyl-Gamma-D-Glutamyl-Meso-2,6-Diaminopimeloyl-D-Alanyl-D-Alanine 4-Beta-N-Acetylglucosaminlytransferase (EC 2.4.1.227), encoded by lxy:O159_16300 or hpy:HP1155.
- UDP-N-acetylglucosamine + MurAc(oyl-L-Ala-D-gamma-Glu-L-Lys-D-Ala-D-Ala)-diphospho- undecaprenol ⇌ Undecaprenyl-diphospho-N-acetylmuramoyl-(N-acetylglucosamine)-L-alanyl-gamma-D-glutamyl-L-lysyl-D-alanyl-D-alanine + UDP in the cytosol. Udp-N-Acetyl-D-Glucosamine:N-Acetyl-Alpha-D-Muramyl(Oyl-L-Ala-Gamma-D-Glu-L-Lys-D-Ala-D-Ala)-Diphosphoundecaprenol 4-Beta-N-Acetylglucosaminlytransferase (EC 2.4.1.227), encoded by lxy:O159_16300 or hpy:HP1155.
- UDP-N-acetylmuramoyl-L-alanyl-D-glutamyl-L-lysine + ATP + Ala-Ala ⇌ UDP-N-acetylmuramoyl-L-alanyl-D-glutamyl-L-lysyl-D-alanyl-D-alanine + ADP + Phosphate + H+ in the cytosol. Udp-N-Acetylmuramoyl-L-Alanyl-D-Glutamyl-L-Lysine:Alanyl-D-Alanine Ligase (Adp-Forming) (EC 6.3.2.10), encoded by slac:SKTS_14590 or hpp:HPP12_0749 or hmo:HM1_1592.

Subsystem: Peptidoglycan biosynthesis